Cardiolipin Biosynthesis CL(18:0/18:1(11Z)/18:1(11Z)/20:4(5Z,8Z,11Z,14Z)) (SMP0084528, PW085546)

Organism: Caenorhabditis elegans
Category: Metabolic

Description
Cardiolipin (CL) is an important component of the inner mitochondrial membrane where it constitutes about 20% of the total lipid composition. It is essential for the optimal function of numerous enzymes that are involved in mitochondrial energy metabolism (Wikipedia). Cardiolipin biosynthesis occurs mainly in the mitochondria, but there also exists an alternative synthesis route for CDP-diacylglycerol that takes place in the endoplasmic reticulum. This second route may supplement this pathway. All membrane-localized enzymes are coloured dark green in the image. First, dihydroxyacetone phosphate (or glycerone phosphate) from glycolysis is used by the cytosolic enzyme glycerol-3-phosphate dehydrogenase [NAD(+)] to synthesize sn-glycerol 3-phosphate. Second, the mitochondrial outer membrane enzyme glycerol-3-phosphate acyltransferase esterifies an acyl-group to the sn-1 position of sn-glycerol 3-phosphate to form 1-acyl-sn-glycerol 3-phosphate (lysophosphatidic acid or LPA). Third, the enzyme 1-acyl-sn-glycerol-3-phosphate acyltransferase converts LPA into phosphatidic acid (PA or 1,2-diacyl-sn-glycerol 3-phosphate) by esterifying an acyl-group to the sn-2 position of the glycerol backbone. PA is then transferred to the inner mitochondrial membrane to continue cardiolipin synthesis. Fourth, magnesium-dependent phosphatidate cytidylyltransferase catalyzes the conversion of PA into CDP-diacylglycerol. Fifth, CDP-diacylglycerol--glycerol-3-phosphate 3-phosphatidyltransferase synthesizes phosphatidylglycerophosphate (PGP). Sixth, phosphatidylglycerophosphatase and protein-tyrosine phosphatase dephosphorylates PGP to form phosphatidylglycerol (PG). Last, cardiolipin synthase catalyzes the synthesis of cardiolipin by transferring a phosphatidyl group from a second CDP-diacylglycerol to PG.

Steps
1. NADH + Dihydroxyacetone phosphate + Hydrogen Ion => NAD + Glycerol 3-phosphate; catalysed by Glycerol-3-phosphate dehydrogenase [NAD(+)], cytoplasmic (gpdh-2)
2. Stearoyl-CoA + Glycerol 3-phosphate => Coenzyme A + LPA(18:0/0:0); catalysed by Probable glycerol-3-phosphate acyltransferase, mitochondrial (acl-6)
3. LPA(18:0/0:0) + cis-Vaccenoyl-CoA => Coenzyme A + PA(18:0/18:1(11Z)); catalysed by Putative 1-acyl-sn-glycerol-3-phosphate acyltransferase acl-1 (acl-1)
4. Transport: PA(18:0/18:1(11Z)) [Mitochondrial Outer Membrane] => PA(18:0/18:1(11Z)) [Mitochondrial Inner Membrane]
5. Cytidine triphosphate + PA(18:0/18:1(11Z)) => CDP-DG(18:0/18:1(11Z)) + Pyrophosphate; catalysed by Phosphatidate cytidylyltransferase (cdgs-1); EC 2.7.7.41
6. CDP-DG(18:0/18:1(11Z)) + Glycerol 3-phosphate => Cytidine monophosphate + PGP(18:0/18:1(11Z)); catalysed by CDP-diacylglycerol--glycerol-3-phosphate 3-phosphatidyltransferase (pgs-1); EC 2.7.8.5
7. Water + PGP(18:0/18:1(11Z)) => PG(18:0/18:1(11Z)) + Phosphate; catalysed by Uncharacterized protein (F13D11.3)
8. PG(18:0/18:1(11Z)) + CDP-DG(18:1(11Z)/20:4(5Z,8Z,11Z,14Z)) => Cytidine monophosphate + CL(18:0/18:1(11Z)/18:1(11Z)/20:4(5Z,8Z,11Z,14Z)); catalysed by Probable cardiolipin synthase (CMP-forming) (crls-1)

Linked pathways
Glycolysis via Dihydroxyacetone phosphate

Proteins
Probable glycerol-3-phosphate dehydrogenase 2 (gpdh-2, P34517); Probable cardiolipin synthase (CMP-forming) (crls-1, O01916); Uncharacterized protein (F13D11.3, Q19388); CDP-diacylglycerol--glycerol-3-phosphate 3-phosphatidyltransferase (pgs-1, Q9BL79); Phosphatidate cytidylyltransferase (cdgs-1, P53439); Putative 1-acyl-sn-glycerol-3-phosphate acyltransferase acl-1 (acl-1, Q93841); Probable glycerol-3-phosphate acyltransferase, mitochondrial (acl-6, Q22949)

Metabolites
CDP-DG(18:0/18:1(11Z)); CDP-DG(18:1(11Z)/20:4(5Z,8Z,11Z,14Z)); CL(18:0/18:1(11Z)/18:1(11Z)/20:4(5Z,8Z,11Z,14Z)); Coenzyme A; Cytidine monophosphate; Cytidine triphosphate; Dihydroxyacetone phosphate; Glycerol 3-phosphate; Hydrogen Ion; LPA(18:0/0:0); NAD; NADH; PA(18:0/18:1(11Z)); PG(18:0/18:1(11Z)); PGP(18:0/18:1(11Z)); Phosphate; Pyrophosphate; Stearoyl-CoA; Water; cis-Vaccenoyl-CoA